Lactobacillus salivarius strain 778_LSAL (Tjmoutinho/Lactobacillus): Primary bile acid biosynthesis
Organism: Ligilactobacillus salivarius
8 reactions and 4 genes.
The model file names no subsystems; reactions are grouped by the subsystem or pathway that their identifiers have in BiGG, VMH, KEGG or MetaCyc, so a group may be only a fragment of its pathway.

- H2O + Taurochenodeoxycholate ⇌ Taurine + Chenodiol in the cytosol. chenodeoxycholoyltaurine amidohydrolase (EC 3.5.1.24, 3.5.1.74), encoded by 1624_._28_._peg_._1244 or 1624_._28_._peg_._40.
- H2O + Taurocholate ⇌ Taurine + Cholate in the cytosol. Taurocholate amidohydrolase (EC 3.5.1.24), encoded by 1624_._28_._peg_._1244 or 1624_._28_._peg_._40.
- H2O + Glycocholate ⇌ Glycine + Cholate in the cytosol. Glycocholate amidohydrolase (EC 3.5.1.24), encoded by 1624_._28_._peg_._1244 or 1624_._28_._peg_._40.
- H2O + Glycochenodeoxycholate ⇌ Glycine + Chenodiol in the cytosol. Glycochenodeoxycholate amidohydrolase (EC 3.5.1.24), encoded by 1624_._28_._peg_._1244 or 1624_._28_._peg_._40.
- Propionyl-CoA + Choloyl-CoA ⇌ CoA + 3alpha,7alpha,12alpha-Trihydroxy-5beta-24-oxocholestanoyl-CoA in the cytosol. 3alpha,7alpha,12alpha-trihydroxy-5beta-cholanoyl-CoA:propanoyl-CoA C-acyltransferase (EC 2.3.1.176), encoded by 1624_._28_._peg_._1241.
- NAD + 3alpha,7alpha,12alpha,24-Tetrahydroxy-5beta-cholestanoyl-CoA ⇌ NADH + H+ + 3alpha,7alpha,12alpha-Trihydroxy-5beta-24-oxocholestanoyl-CoA in the cytosol. 3alpha,7alpha,12alpha,24-tetrahydroxy-5beta-cholestanoyl-CoA:NAD+ oxidoreductase (EC 1.1.1.35), encoded by 1624_._28_._peg_._1117.
- NAD + 3alpha,7alpha,24-Trihydroxy-5beta-cholestanoyl-CoA ⇌ NADH + H+ + 3alpha,7alpha-Dihydroxy-5beta-24-oxocholestanoyl-CoA in the cytosol. 3alpha,7alpha,24-trihydroxy-5beta-cholestanoyl-CoA:NAD+ oxidoreductase (EC 1.1.1.35), encoded by 1624_._28_._peg_._1117.
- Propionyl-CoA + Chenodeoxycholoyl-CoA ⇌ CoA + 3alpha,7alpha-Dihydroxy-5beta-24-oxocholestanoyl-CoA in the cytosol. Propanoyl-CoA:acetyl-CoA C-acyltransferase (EC 2.3.1.176), encoded by 1624_._28_._peg_._1241.

Genes: 1624_._28_._peg_._1244, 1624_._28_._peg_._40, 1624_._28_._peg_._1241, 1624_._28_._peg_._1117